Purine metabolism in Eggerthella lenta DSM 2243
Subsystem of 479437.5 (emmamglass/PATHGENN), a genome-scale metabolic model of Eggerthella lenta DSM 2243. It holds 75 reactions and 103 genes.
The model file names no subsystems; reactions are grouped by the subsystem or pathway that their identifiers have in BiGG, VMH, KEGG or MetaCyc, so a group may be only a fragment of its pathway.
Gene identifiers with a prefix, such as rga:RGR602_CH00817, appear to be sequence matches in KEGG and can belong to other species.

1. Adenylate Cyclase, Nucleus (rxn35429_c), EC 4.6.1.1
   ATP -> PPi + cAMP + H+  (cytosol)
   Genes: rga:RGR602_CH00817 or star:G3545_23690 or mic:Mic7113_3895 or dvm:DvMF_1407 or aba:Acid345_2395 or lfs:HFV01_24045 or mfn:Ga0123462_1563 or oxy:HCG48_15465 or dpr:Despr_0723 or bof:FQV39_14950 or arp:NIES39_A07050 or beba:BWI17_07395 or maes:Ga0123461_0742 or gba:J421_5846 or rrs:RoseRS_2694 or mets:DK389_24730 or ter:Tery_3412 or fri:FraEuI1c_6737 or rhl:LPU83_pLPU83d0820 or dsf:UWK_00157 or dwd:DSCW_13720 or dsl:Dacsa_1495 or luo:HHL09_22310

2. Adenosine 3',5'-Phosphate 5'-Nucleotidohydrolase, Nucleus (rxn35432_c), EC 3.1.4.17, 3.1.4.53
   H2O + cAMP -> AMP + H+  (cytosol)
   Genes: fsy:FsymDg_3445 or asoc:CB4_01053 or eio:H9L01_08020

3. Guanylate Cyclase, Nucleus (rxn35443_c), EC 4.6.1.1, 4.6.1.2
   GTP -> cGMP + PPi + H+  (cytosol)
   Genes: rga:RGR602_CH00817 or star:G3545_23690 or mic:Mic7113_3895 or dvm:DvMF_1407 or aba:Acid345_2395 or lfs:HFV01_24045 or mfn:Ga0123462_1563 or oxy:HCG48_15465 or dpr:Despr_0723 or bof:FQV39_14950 or arp:NIES39_A07050 or beba:BWI17_07395 or maes:Ga0123461_0742 or gba:J421_5846 or rrs:RoseRS_2694 or mets:DK389_24730 or ter:Tery_3412 or fri:FraEuI1c_6737 or rhl:LPU83_pLPU83d0820 or dsf:UWK_00157 or dwd:DSCW_13720 or dsl:Dacsa_1495 or luo:HHL09_22310

4. 2'-Deoxyguanosine 5'-diphosphate:oxidized-thioredoxin (rxn30429_c), EC 1.17.4.1
   GDP + trdrd <-> dGDP + H2O + trdox  (cytosol)
   Genes: ele:Elen_2289 or ele:Elen_2288 or saf:SULAZ_0115 or mtp:Mthe_1314

5. Dgmp Phosphotransferase (rxn32939_c), EC 2.7.4.12, 2.7.4.8
   ATP + H+ + dGMP <-> ADP + dGDP  (cytosol)
   Genes: ele:Elen_1660 or pvn:A7sIIA15_03470

6. Dgdp Phosphotransferase (rxn33383_c), EC 2.7.4.6
   ATP + dGDP <-> ADP + dGTP  (cytosol)
   Genes: ele:Elen_1252

7. 2'-Deoxyguanosine 5'-triphosphate diphosphohydrolase (rxn32974_c), EC 3.6.1.-, 3.6.1.19
   dGTP + H2O -> dGMP + PPi + 2 H+  (cytosol)
   Genes: ele:Elen_1954

8. 2'-Deoxyguanosine 5'-monophosphate phosphohydrolase (rxn32378_c), EC 3.1.3.5
   H2O + dGMP -> Phosphate + Deoxyguanosine  (cytosol)
   Genes: bih:BIP78_1623 or emt:CPZ25_014430 or elm:ELI_2095 or ele:Elen_0193

9. dGTP triphosphohydrolase (rxn01352_c), EC 3.1.5.1
   H2O + dGTP <-> Deoxyguanosine + Triphosphate + H+  (cytosol)
   Genes: ele:Elen_1719 or ele:Elen_1401

10. dATP:pyruvate O2-phosphotransferase (rxn35430_c), EC 2.7.1.40
   Phosphoenolpyruvate + H+ + dGDP <-> Pyruvate + dGTP  (cytosol)
   Genes: ele:Elen_1115

11. GTP:pyruvate 2-O-phosphotransferase (rxn35442_c), EC 2.7.1.40
   GDP + Phosphoenolpyruvate + H+ <-> Pyruvate + GTP  (cytosol)
   Genes: ele:Elen_1115

12. dATP:pyruvate 2-O-phosphotransferase (rxn35439_c), EC 2.7.1.40
   Phosphoenolpyruvate + H+ + dADP <-> Pyruvate + dATP  (cytosol)
   Genes: ele:Elen_1115

13. Dadp Phosphotransferase (rxn31847_c), EC 2.7.4.6
   ATP + dADP <-> dATP + ADP  (cytosol)
   Genes: ele:Elen_1252

14. 2'-Deoxyadenosine 5'-diphosphate:oxidized-thioredoxin (rxn30428_c), EC 1.17.4.1
   ADP + trdrd <-> dADP + H2O + trdox  (cytosol)
   Genes: ele:Elen_2289 or ele:Elen_2288 or saf:SULAZ_0115 or mtp:Mthe_1314

15. Atp:Damp Phosphotransferase (rxn32473_c), EC 2.7.4.11, 2.7.4.3
   ATP + H+ + dAMP <-> ADP + dADP  (cytosol)
   Genes: ele:Elen_2157

16. ATP:carbamate phosphotransferase (rxn37674_c), EC 2.7.2.2
   ADP + 2 H+ + Carbamoylphosphate -> NH3 + ATP + CO2  (cytosol)
   Genes: ele:Elen_0679 or ele:Elen_0673 or ele:Elen_1947

17. Sulfate Adenylyltransferase (rxn33490_c), EC 2.7.7.4
   APS + PPi -> ATP + Sulfate  (cytosol)
   Genes: rpc:RPC_4017 or taz:TREAZ_1731 or ocm:CBP12_04055 or pmob:HG718_01310 or gdj:Gdia_3126 or svi:Svir_12800

18. Adenylylsulfate Kinase (rxn27688_c), EC 2.7.1.25
   ATP + APS <-> 3-phosphoadenylylsulfate + ADP + H+  (cytosol)
   Genes: rpc:RPC_4017 or taz:TREAZ_1731 or ocm:CBP12_04055 or pmob:HG718_01310 or gdj:Gdia_3126

19. 3.6.4.9-RXN (rxn38233_c), EC 3.6.1.15, 3.6.1.3, 3.6.1.5
   H2O + ATP -> ADP + Phosphate + H+  (cytosol)
   Genes: ele:Elen_0568 or aaxa:NCTC10138_00241 or roo:G5S37_30000 or saf:SULAZ_1426 or ele:Elen_1553 or dvl:Dvul_0060 or csc:Csac_0225 or llu:AKJ09_10523 or arx:ARZXY2_1274 or gtl:EP073_03500 or kur:ASO14_290

20. GTP diphosphohydrolase (diphosphate-forming) (rxn33568_c), EC 3.6.1.19, 3.6.1.8
   H2O + GTP -> GMP + PPi + 2 H+  (cytosol)
   Genes: ele:Elen_1954 or roo:G5S37_30000

21. Guanylate Kinase (rxn32176_c), EC 2.7.4.8
   ATP + H+ + GMP <-> ADP + GDP  (cytosol)
   Genes: ele:Elen_1660 or pvn:A7sIIA15_03470

22. 5'-AMP nucleotidase (rxn30908_c), EC 3.1.3.5
   H2O + GMP <-> Phosphate + Guanosine  (cytosol)
   Genes: bih:BIP78_1623 or emt:CPZ25_014430 or elm:ELI_2095 or ele:Elen_0193

23. (S)(+)-Allantoin racemase (rxn02761_c), EC 5.1.99.3
   Allantoin <-> (R)-Allantoin  (cytosol)
   Genes: ele:Elen_0439

24. Gtp Diphosphokinase (rxn33193_c), EC 2.7.6.5
   ATP + GTP <-> Guanosine 5'-triphosphate,3'-diphosphate + AMP + 2 H+  (cytosol)
   Genes: ele:Elen_0219 or ele:Elen_2720

25. Guanosine-5'-Triphosphate,3'-Diphosphate Pyrophosphatase (rxn33412_c), EC 3.6.1.11, 3.6.1.40
   H2O + Guanosine 5'-triphosphate,3'-diphosphate -> Phosphate + H+ + Guanosine 3',5'-bis(diphosphate)  (cytosol)
   Genes: ele:Elen_0720 or ele:Elen_0575

26. Guanosine-3',5'-bis(diphosphate) 3'-pyrophosphohydrolase (rxn33062_c), EC 3.1.7.2
   Guanosine 3',5'-bis(diphosphate) + H2O -> PPi + GDP  (cytosol)
   Genes: ele:Elen_2720

27. Diphosphate 5-Phospho-Alpha-D-Ribosyltransferase (rxn32386_c), EC 2.4.2.22, 2.4.2.7, 2.4.2.8
   Guanine + PRPP -> PPi + H+ + GMP  (cytosol)
   Genes: ele:Elen_2897 or syf:Synpcc7942_2454 or ele:Elen_2968

28. ATP Pyrophosphatase (rxn33891_c), EC 3.6.1.8
   H2O + ATP -> PPi + AMP + 2 H+  (cytosol)
   Genes: roo:G5S37_30000

29. Deoxyguanosine:orthophosphate ribosyltransferase (rxn01446_c), EC 2.4.2.1, 2.4.2.4
   deoxyribose-1-phosphate + Guanine -> Phosphate + Deoxyguanosine  (cytosol)
   Genes: ele:Elen_1889

30. 5'-Nucleotidase (rxn31973_c), EC 3.1.3.5
   H2O + AMP -> Phosphate + Adenosine  (cytosol)
   Genes: bih:BIP78_1623 or emt:CPZ25_014430 or elm:ELI_2095 or ele:Elen_0193

31. Purine Nucleoside Phosphorylase (rxn30188_c), EC 2.4.2.1
   Adenosine + Phosphate <-> Adenine + Ribose 1-phosphate  (cytosol)
   Genes: ele:Elen_1889

32. ADENPRIBOSYLTRAN-RXN (rxn38024_c), EC 2.4.2.7, 2.4.2.8
   Adenine + PRPP -> PPi + AMP + H+  (cytosol)
   Genes: ele:Elen_2897 or syf:Synpcc7942_2454

33. Deoxyadenosine:orthophosphate ribosyltransferase (rxn01859_c), EC 2.4.2.1
   Adenine + deoxyribose-1-phosphate -> Deoxyadenosine + Phosphate  (cytosol)
   Genes: ele:Elen_1889

34. Adenine aminohydrolase (rxn00926_c), EC 3.5.4.2
   H2O + H+ + Adenine <-> NH3 + HYXN  (cytosol)
   Genes: ele:Elen_1972

35. Hypoxanthine Phosphoribosyltransferase (rxn32969_c), EC 2.4.2.8
   HYXN + PRPP -> PPi + H+ + IMP  (cytosol)
   Genes: ele:Elen_2897

36. ADENYLOSUCCINATE-SYNTHASE-RXN (rxn27686_c), EC 6.3.4.4
   L-Aspartate + IMP + GTP -> GDP + Adenylosuccinate + Phosphate + 2 H+  (cytosol)
   Genes: ele:Elen_0035

37. 6-N-(1,2-dicarboxyethyl)AMP AMP-lyase (rxn27708_c), EC 4.3.2.2
   Adenylosuccinate <-> AMP + Fumarate  (cytosol)
   Genes: ele:Elen_0256

38. 6-N-(1,2-Dicarboxyethyl)Amp Amp-Lyase (rxn35698_c), EC 4.3.2.2
   SAICAR <-> Fumarate + AICAR  (cytosol)
   Genes: ele:Elen_0256

39. 10-Formyltetrahydrofolate:5'-phosphoribosyl-5-amino-4- (rxn27692_c), EC 2.1.2.3
   10-Formyltetrahydrofolate + AICAR <-> FAICAR + Tetrahydrofolate  (cytosol)
   Genes: ele:Elen_0728

40. Phosphoribosylglycinamide Formyltransferase (rxn32750_c), EC 2.1.2.2
   10-Formyltetrahydrofolate + GAR <-> H+ + Tetrahydrofolate + N-Formyl-GAR  (cytosol)
   Genes: ele:Elen_0726

41. Phosphoribosylformylglycinamidine Synthase (rxn32174_c), EC 6.3.5.3
   N-Formyl-GAR + H2O + ATP + L-Glutamine -> ADP + Phosphate + L-Glutamate + H+ + 5'-Phosphoribosylformylglycinamidine  (cytosol)
   Genes: ele:Elen_0262 or hco:LOKO_01542

42. Phosphoribosylformylglycinamidine Cyclo-Ligase (rxn32851_c), EC 6.3.3.1
   5'-Phosphoribosylformylglycinamidine + ATP <-> AIR + ADP + Phosphate + H+  (cytosol)
   Genes: clt:CM240_2724 or erm:EYR00_11420 or ruk:A4V00_16220 or ele:Elen_0725 or bpro:PMF13cell1_05378

43. IMP 1,2-hydrolase (decyclizing) (rxn30710_c), EC 2.1.2.3, 3.5.4.10
   FAICAR -> H2O + IMP  (cytosol)
   Genes: ele:Elen_0728

44. IMP dehydrogenase (rxn27944_c), EC 1.1.1.205
   H2O + NAD + IMP <-> NADH + H+ + XMP  (cytosol)
   Genes: ele:Elen_0407 or pru:PRU_0032 or cau:Caur_0616 or mja:MJ_1616 or ncv:NCAV_0159 or tbs:A3L01_00035

45. Xanthosine 5'-Phosphate Phosphohydrolase (rxn33762_c), EC 3.1.3.5
   H2O + XMP -> Phosphate + Xanthosine  (cytosol)
   Genes: bih:BIP78_1623 or emt:CPZ25_014430 or elm:ELI_2095 or ele:Elen_0193

46. Gmp Synthetase (rxn27919_c), EC 6.3.4.1, 6.3.5.2
   ATP + NH3 + XMP -> PPi + AMP + 3 H+ + GMP  (cytosol)
   Genes: ele:Elen_0942 or ele:Elen_1531 or chv:CHELV3228_0390

47. GMP synthase (rxn38134_c), EC 6.3.5.2
   H2O + ATP + L-Glutamine + XMP -> PPi + AMP + L-Glutamate + 3 H+ + GMP  (cytosol)
   Genes: ele:Elen_0942 or ele:Elen_1531 or chv:CHELV3228_0390

48. 5'-AMP nucleotidase (rxn30907_c), EC 3.1.3.5, 3.1.3.99
   H2O + IMP <-> Phosphate + Inosine  (cytosol)
   Genes: bih:BIP78_1623 or emt:CPZ25_014430 or elm:ELI_2095 or ele:Elen_0193

49. Inosine:Phosphate Alpha-D-Ribosyltransferase (rxn01358_c), EC 2.4.2.1, 2.4.2.15
   HYXN + Ribose 1-phosphate -> Inosine + Phosphate  (cytosol)
   Genes: ele:Elen_1889

50. Deoxyinosine:orthophosphate ribosyltransferase (rxn01985_c), EC 2.4.2.1, 2.4.2.4
   HYXN + deoxyribose-1-phosphate -> Deoxyinosine + Phosphate  (cytosol)
   Genes: ele:Elen_1889

51. Hypoxanthine:Nad+ Oxidoreductase (rxn32917_c), EC 1.17.1.4
   H2O + NAD + HYXN <-> NADH + H+ + XAN  (cytosol)
   Genes: bsu:BSU32510

52. Xmp:Pyrophosphate Phosphoribosyltransferase (rxn33365_c), EC 2.4.2.22, 2.4.2.8
   XAN + PRPP -> PPi + H+ + XMP  (cytosol)
   Genes: ele:Elen_2897 or ele:Elen_2968

53. Xanthosine:Orthophosphate Ribosyltransferase (rxn33382_c), EC 2.4.2.-, 2.4.2.1
   XAN + Ribose 1-phosphate -> Xanthosine + Phosphate  (cytosol)
   Genes: ele:Elen_1889

54. Xanthine Dehydrogenase (rxn31779_c), EC 1.1.1.204, 1.17.1.4
   H2O + NAD + XAN <-> Urate + NADH + H+  (cytosol)
   Genes: bsu:BSU32510

55. Purine Nucleoside Phosphorylase (rxn30189_c), EC 2.4.2.1, 2.4.2.15
   Guanine + Ribose 1-phosphate -> Guanosine + Phosphate  (cytosol)
   Genes: ele:Elen_1889

56. 2'-Deoxyadenosine 5'-monophosphate phosphohydrolase (rxn33474_c), EC 3.1.3.5
   dAMP + H2O -> Phosphate + Deoxyadenosine  (cytosol)
   Genes: bih:BIP78_1623 or emt:CPZ25_014430 or elm:ELI_2095 or ele:Elen_0193

57. ATP:IDP phosphotransferase (rxn33573_c), EC 2.7.4.6
   IDP + ATP <-> ADP + ITP  (cytosol)
   Genes: ele:Elen_1252

58. Inosine 5'-triphosphate pyrophosphohydrolase (rxn32148_c), EC 3.6.1.-, 3.6.1.19, 3.6.1.8
   ITP + H2O -> PPi + 2 H+ + IMP  (cytosol)
   Genes: ele:Elen_1954 or roo:G5S37_30000

59. ATP:ADP phosphatransferase (rxn14393_c)
   ->
   Genes: ele:Elen_1252 Closed in the default model.

60. Gdp Phosphotransferase (rxn33024_c), EC 2.7.4.6
   ATP + GDP <-> ADP + GTP  (cytosol)
   Genes: ele:Elen_1252

61. Atp:Didp Phosphotransferase (rxn02517_c), EC 2.7.4.6
   dIDP + ATP <-> dITP + ADP  (cytosol)
   Genes: ele:Elen_1252

62. 2'-Deoxyinosine-5'-triphosphate pyrophosphohydrolase (rxn02518_c), EC 3.6.1.-, 3.6.1.19
   dITP + H2O -> dIMP + PPi + 2 H+  (cytosol)
   Genes: ele:Elen_1954

63. Glutamine Ribosylpyrophosphate 5-Phosphate Amidotransferase (rxn28100_c), EC 2.4.2.14
   H2O + L-Glutamine + PRPP -> 5-Phosphoribosylamine + PPi + L-Glutamate + H+  (cytosol)
   Genes: ele:Elen_0757 or ele:Elen_0724

64. Phosphoribosylglycinamide Synthetase (rxn27916_c), EC 6.3.4.13
   ATP + Glycine + 5-Phosphoribosylamine -> GAR + ADP + Phosphate + H+  (cytosol)
   Genes: ele:Elen_0036

65. 1-(5'-Phosphoribosyl)-5-Amino-4-Imidazolecarboxamide:Pyrophosphate Phosphoribosyltransferase (rxn03039_c), EC 2.4.2.7
   5-Amino-4-imidazolecarboxyamide + PRPP -> AICAR + PPi + H+  (cytosol)
   Genes: syf:Synpcc7942_2454

66. P1,P4-Bis(5'-nucleosyl)-tetraphosphate nucleotidohydrolase (rxn02020_c), EC 3.6.1.17
   XppppX + H2O -> H+ + XMP + XTP  (cytosol)
   Genes: mbg:BN140_2478

67. XTP pyrophosphohydrolase (rxn01962_c), EC 3.6.1.-, 3.6.1.19, 3.6.1.66
   XTP + H2O -> XMP + PPi + 2 H+  (cytosol)
   Genes: ele:Elen_1954

68. Bis(5'-Nucleosyl)-Tetraphosphatase (Asymmetrical) (rxn32324_c), EC 3.6.1.17
   GppppG + H2O -> GTP + H+ + GMP  (cytosol)
   Genes: mbg:BN140_2478

69. APS:ATP adenylyltransferase (rxn35431_c), EC 2.7.7.53
   ATP + APS -> Sulfate + H+ + AppppA  (cytosol)
   Genes: suli:C1J05_04215 or mdu:MDUV_43190

70. P1,P4-Bis(5'-Adenosyl)-Tetraphosphate Adenylohydrolase (rxn00133_c), EC 3.6.1.17, 3.6.1.61
   AppppA + H2O <-> ATP + AMP + H+  (cytosol)
   Genes: mbg:BN140_2478

71. ADP:ATP adenylyltransferase (rxn35428_c), EC 2.7.7.53
   ATP + ADP -> Phosphate + H+ + AppppA  (cytosol)
   Genes: suli:C1J05_04215 or mdu:MDUV_43190

72. Adp-Ribose Pyrophosphatase (rxn28560_c), EC 3.6.1.-, 3.6.1.13, 3.6.1.21
   ADPribose + H2O -> AMP + 2 H+ + ribose-5-phosphate  (cytosol)
   Genes: ele:Elen_0389 or mla:Mlab_0185

73. 5-carboxyamino-1-(5-phospho-D-ribosyl)imidazole carboxymutase (rxn05115_c), EC 5.4.99.18
   5'-Phosphoribosyl-4-carboxy-5-aminoimidazole -> 5-phosphoribosyl-5-carboxyaminoimidazole + H+  (cytosol)
   Genes: ele:Elen_0054

74. Phosphoribosylaminoimidazole-Succinocarboxamide Synthetase (rxn37546_c), EC 6.3.2.6
   ATP + L-Aspartate + 5'-Phosphoribosyl-4-carboxy-5-aminoimidazole -> ADP + Phosphate + 2 H+ + SAICAR  (cytosol)
   Genes: ele:Elen_0260

75. Adenylokinase (rxn27685_c), EC 2.7.4.3
   ATP + AMP + H+ <-> 2 ADP  (cytosol)
   Genes: ele:Elen_2157